One subsystem of GCF_019125695.1 (pascalaldo/bigg_models_data), a genome-scale metabolic model of an organism or community that the file does not name: 3 reactions and 3 genes.
The model file names no subsystems; reactions are grouped by the subsystem or pathway that their identifiers have in BiGG, VMH, KEGG or MetaCyc, so a group may be only a fragment of its pathway.

reaction | equation | compartment | EC | gene rule | PMID
Malic enzyme (NAD) | L-Malate + NAD+ → CO2 + NADH + Pyruvate | cytosol | 1.1.1.38, 1.1.1.39 | CLOINNGCF_019125695_17970 | -
Malic enzyme (NADP) | L-Malate + NADP+ → CO2 + NADPH + Pyruvate | cytosol | 1.1.1.40 | CLOINNGCF_019125695_17970 | -
Inorganic diphosphatase | H2O + Diphosphate → H+ + 2 Phosphate | cytosol | 3.6.1.1 | CLOINNGCF_019125695_06740 or CLOINNGCF_019125695_18150 | -

Genes: CLOINNGCF_019125695_17970, CLOINNGCF_019125695_06740, CLOINNGCF_019125695_18150

Subsystem: Anaplerotic Reactions